One subsystem of allWorkspace (diCenzo-GC/Tn-Core), a genome-scale metabolic model of an organism or community that the file does not name: 26 reactions and 24 genes.
The model file names no subsystems; reactions are grouped by the subsystem or pathway that their identifiers have in BiGG, VMH, KEGG or MetaCyc, so a group may be only a fragment of its pathway.

reaction | equation | compartment | EC | gene rule | PMID
ATP:sulfate adenylyltransferase | H+ + ATP + Sulfate <=> PPi + APS | cytosol | 2.7.7.4 | (smc00091) or (smc00090) | -
IMP 1,2-hydrolase (decyclizing) | H2O + IMP <=> FAICAR | cytosol | 2.1.2.3, 3.5.4.10 | smc04088 and smc04088 | -
10-Formyltetrahydrofolate:5'-phosphoribosyl-5-amino-4- | 10-Formyltetrahydrofolate + AICAR <=> Tetrahydrofolate + FAICAR | cytosol | 2.1.2.3 | smc04088 and smc04088 | -
10-Formyltetrahydrofolate:5'-phosphoribosylglycinamide | 10-Formyltetrahydrofolate + GAR <=> H+ + Tetrahydrofolate + N-Formyl-GAR | cytosol | 2.1.2.2 | smc00614 | -
5'-Phosphoribosylformylglycinamide:L-glutamine amido-ligase | ATP + H2O + L-Glutamine + N-Formyl-GAR => H+ + ADP + Phosphate + L-Glutamate + 5'-Phosphoribosylformylglycinamidine | cytosol | 6.3.5.3 | smc00494 and smc00488 and smc00493 | -
2-(Formamido)-N1-(5-phosphoribosyl)acetamidine cyclo-ligase | ATP + 5'-Phosphoribosylformylglycinamidine <=> H+ + ADP + Phosphate + AIR | cytosol | 6.3.3.1 | smc00615 | -
1-(5-Phosphoribosyl)-5-amino-4-carboxyimidazole:L-aspartate ligase | ATP + 5'-Phosphoribosyl-4-carboxy-5-aminoimidazole + L-Aspartate => 2 H+ + ADP + Phosphate + SAICAR | cytosol | 6.3.2.6 | smc00495 | -
1-(5'-Phosphoribosyl)-5-amino-4-(N-succinocarboxamide)-imidazole | SAICAR <=> Fumarate + AICAR | cytosol | 4.3.2.2 | smc00508 | -
N6-(1,2-Dicarboxyethyl)AMP AMP-lyase | Adenylosuccinate <=> Fumarate + AMP | cytosol | 4.3.2.2 | smc00508 | -
Adenosine ribohydrolase | H2O + Adenosine <=> Adenine + D-Ribose | cytosol | 3.2.2.1, 3.2.2.7, 3.2.2.8 | smb21277 | -
AMP:pyrophosphate phosphoribosyltransferase | Adenine + PRPP => PPi + AMP | cytosol | 2.4.2.7, 2.4.2.8 | smc02698 | -
ATP:nucleoside-diphosphate phosphatransferase | ATP + IDP <=> ADP + ITP | cytosol | 2.7.4.6 | smc00595 | -
5-Phosphoribosylamine:pyrophosphate phosphoribosyltransferase | H2O + L-Glutamine + PRPP => PPi + L-Glutamate + 5-Phosphoribosylamine | cytosol | 2.4.2.14 | smc00554 | -
5-Phospho-D-ribosylamine:glycine ligase (ADP-forming) | Glycine + ATP + 5-Phosphoribosylamine => H+ + ADP + Phosphate + GAR | cytosol | 6.3.4.13 | smc00993 | -
IMP:NAD+ oxidoreductase | H2O + NAD + IMP <=> H+ + NADH + XMP | cytosol | 1.1.1.205 | smc00815 | -
Xanthosine-5'-phosphate:L-glutamine amido-ligase (AMP-forming) | ATP + H2O + L-Glutamine + XMP => H+ + PPi + L-Glutamate + AMP + GMP | cytosol | 6.3.5.2 | smc00394 | -
ATP:(d)GMP phosphotransferase | ATP + GMP <=> ADP + GDP | cytosol | 2.7.4.8 | smc00577 or smb21170 | -
ATP:AMP phosphotransferase | ATP + AMP <=> 2 ADP | cytosol | 2.7.4.3 | smc01288 | -
1-(5-Phospho-D-ribosyl)-5-amino-4-imidazolecarboxylate carboxy-lyase | H+ + 5'-Phosphoribosyl-4-carboxy-5-aminoimidazole => CO2 + AIR | cytosol | 4.1.1.21 | smc04002 or smc04001 | -
IMP:L-aspartate ligase (GDP-forming) | L-Aspartate + GTP + IMP => 2 H+ + Phosphate + GDP + Adenylosuccinate | cytosol | 6.3.4.4 | smc00643 | -
ATP:nucleoside-diphosphate phosphatransferase | ATP + GDP <=> ADP + GTP | cytosol | 2.7.4.6 | smc00595 | -
ATP phosphohydrolase (protein-secreting) | ATP + H2O => H+ + ADP + Phosphate | cytosol | 3.6.1.15, 3.6.1.3, 3.6.1.5 | unknown gene | -
Ribonucleotide reductase: ADP | ADP + trdrd => H2O + trdox + dADP | cytosol | 1.17.4.1 | smc01237 | -
ATP:nucleoside-diphosphate phosphatransferase | ATP + dADP <=> ADP + dATP | cytosol | 2.7.4.6 | smc00595 | -
Ribonucleotide reductase: GDP | trdrd + GDP => H2O + trdox + dGDP | cytosol | 1.17.4.1 | smc01237 | -
ATP:nucleoside-diphosphate phosphatransferase | ATP + dGDP <=> ADP + dGTP | cytosol | 2.7.4.6 | smc00595 | -

Genes: smc00615, smc00091, smc00090, smc04088, smc00595, smc00577, smb21170, smc00508, smc00495, smc00494, smc00488, smc00493, smb21277, smc00394, smc00554, smc00815, smc01288, smc04002, smc04001, smc02698, smc00643, smc00614, smc00993, smc01237

Subsystem: Purine metabolism